One subsystem of acAMD-5_SEED_model (celawson87/reverseEcology), a genome-scale metabolic model of an organism or community that the file does not name: 16 reactions and 18 genes.
The model file names no subsystems; reactions are grouped by the subsystem or pathway that their identifiers have in BiGG, VMH, KEGG or MetaCyc, so a group may be only a fragment of its pathway.

1. L-Homoserine:NADP+ oxidoreductase, EC 1.1.1.3
   NADP + L-Homoserine <=> H+ + L-Aspartate4-semialdehyde + NADPH  (cytosol_0)
   Genes: kb|g.261693.CDS.1210

2. L-Homoserine:NAD+ oxidoreductase, EC 1.1.1.3
   NAD + L-Homoserine <=> H+ + L-Aspartate4-semialdehyde + NADH  (cytosol_0)
   Genes: kb|g.261693.CDS.1210

3. 3-Phosphoserine:2-oxoglutarate aminotransferase, EC 2.6.1.52
   phosphoserine + 2-Oxoglutarate <=> 3-Phosphonooxypyruvate + L-Glutamate  (cytosol_0)
   Genes: kb|g.261693.CDS.572

4. 3-Phospho-D-glycerate:NAD+ 2-oxidoreductase, EC 1.1.1.95
   NAD + 3-Phosphoglycerate <=> H+ + NADH + 3-Phosphonooxypyruvate  (cytosol_0)
   Genes: kb|g.261693.CDS.862

5. ATP:L-homoserine O-phosphotransferase, EC 2.7.1.39
   ATP + L-Homoserine <=> O-Phospho-L-homoserine + ADP  (cytosol_0)
   Genes: kb|g.261693.CDS.1212

6. O-Phospho-L-homoserine phospho-lyase (adding water), EC 4.2.99.2
   H2O + O-Phospho-L-homoserine => L-Threonine + H+ + Phosphate  (cytosol_0)
   Genes: kb|g.261693.CDS.1211

7. L-Threonine acetaldehyde-lyase, EC 4.1.2.5
   L-Threonine <=> Acetaldehyde + Glycine  (cytosol_0)
   Genes: kb|g.261693.CDS.19

8. glycine:lipoylprotein oxidoreductase (decarboxylating and, EC 1.4.4.2
   H+ + Lipoylprotein + Glycine => CO2 + S-Aminomethyldihydrolipoylprotein  (cytosol_0)
   Genes: kb|g.261693.CDS.764

9. S-aminomethyldihydrolipoylprotein:(6S)-tetrahydrofolate, EC 2.1.2.10
   Tetrahydrofolate + S-Aminomethyldihydrolipoylprotein => NH3 + 5-10-Methylenetetrahydrofolate + Dihydrolipolprotein  (cytosol_0)
   Genes: kb|g.261693.CDS.762 and kb|g.261693.CDS.763

10. 5,10-Methylenetetrahydrofolate:glycine hydroxymethyltransferase, EC 2.1.2.1
   H2O + 5-10-Methylenetetrahydrofolate + Glycine <=> Tetrahydrofolate + L-Serine  (cytosol_0)
   Genes: kb|g.261693.CDS.1226

11. L-Serine hydro-lyase (adding indoleglycerol-phosphate), EC 4.2.1.20
   Indoleglycerol phosphate + L-Serine => L-Tryptophan + Glyceraldehyde3-phosphate + H2O  (cytosol_0)
   Genes: kb|g.261693.CDS.260 and kb|g.261693.CDS.259

12. dihydrolipoylprotein:NAD+ oxidoreductase, EC 1.8.1.4
   NAD + Dihydrolipolprotein <=> H+ + NADH + Lipoylprotein  (cytosol_0)
   Genes: kb|g.261693.CDS.450 or (kb|g.261693.CDS.762 and unknown genes or (kb|g.261693.CDS.762 and kb|g.261693.CDS.764)

13. ATP:L-aspartate 4-phosphotransferase, EC 2.7.2.4
   H+ + ATP + L-Aspartate <=> 4-Phospho-L-aspartate + ADP  (cytosol_0)
   Genes: kb|g.261693.CDS.748

14. L-Aspartate-4-semialdehyde:NADP+ oxidoreductase (phosphorylating), EC 1.2.1.11
   4-Phospho-L-aspartate + NADPH => NADP + L-Aspartate4-semialdehyde + Phosphate  (cytosol_0)
   Genes: kb|g.261693.CDS.747

15. ATP:(R)-glycerate 3-phosphotransferase, EC 2.7.1.31
   ATP + Glycerate <=> 3-Phosphoglycerate + ADP  (cytosol_0)
   Genes: kb|g.261693.CDS.139

16. L-O-Phosphoserine phosphohydrolase, EC 3.1.3.3
   phosphoserine + H2O => H+ + Phosphate + L-Serine  (cytosol_0)
   Genes: kb|g.261693.CDS.1098 or kb|g.261693.CDS.99

Subsystem: Glycine, serine and threonine metabolism